A KEGG organism pathway
Organism: Pseudonocardia sp. HH130630-07 (Prokaryotes > Bacteria > Actinomycetota > Pseudonocardia)
The steps and any description are KEGG's general ones. This genome's genes are matched to them by orthology.
Only part of this genome's gene assignments is listed here.

## Reactions
2-Oxo-3-hydroxy-4-phosphobutanoate <=> O-Phospho-4-hydroxy-L-threonine. O-Phospho-4-hydroxy-L-threonine + 2-Oxoglutarate <=> 2-Oxo-3-hydroxy-4-phosphobutanoate + L-Glutamate (R05085, EC 2.6.1.52). Catalysed by phosphoserine aminotransferase: AFB00_08000.
Pyridoxine phosphate => Pyridoxal phosphate. Pyridoxine phosphate + Oxygen <=> Hydrogen peroxide + Pyridoxal phosphate (R00278, EC 1.4.3.5). Catalysed by pyridoxamine 5'-phosphate oxidase: AFB00_07990.
D-Ribose 5-phosphate + D-Glyceraldehyde 3-phosphate + L-Glutamine => Pyridoxal phosphate. D-Ribose 5-phosphate + D-Glyceraldehyde 3-phosphate + L-Glutamine <=> Pyridoxal phosphate + L-Glutamate + 3 H2O + Orthophosphate (R10089, EC 4.3.3.6). Catalysed by pyridoxal 5'-phosphate synthase pdxS subunit: AFB00_28680; pyridoxal 5'-phosphate synthase pdxT subunit: AFB00_28620.
O-Phospho-4-hydroxy-L-threonine => 4-Hydroxy-L-threonine. O-Phospho-4-hydroxy-L-threonine + H2O <=> 4-Hydroxy-L-threonine + Orthophosphate (R05086, EC 4.2.3.1). Catalysed by threonine synthase: AFB00_01825, AFB00_04795.
Pyridoxine <=> Pyridoxal. Pyridoxine + NADP+ <=> Pyridoxal + NADPH + H+ (R01708, EC 1.1.1.65). Catalysed by pyridoxine 4-dehydrogenase: AFB00_27910.
Pyridoxine <=> Pyridoxal. Pyridoxine + Oxygen <=> Pyridoxal + Hydrogen peroxide (R01711, EC 1.4.3.5). Catalysed by pyridoxamine 5'-phosphate oxidase: AFB00_07990.
Pyridoxamine phosphate => Pyridoxal phosphate. Pyridoxamine phosphate + H2O + Oxygen <=> Pyridoxal phosphate + Ammonia + Hydrogen peroxide (R00277, EC 1.4.3.5). Catalysed by pyridoxamine 5'-phosphate oxidase: AFB00_07990.
Pyridoxamine <=> Pyridoxal. Pyridoxamine + H2O + Oxygen <=> Pyridoxal + Ammonia + Hydrogen peroxide (R01710, EC 1.4.3.5). Catalysed by pyridoxamine 5'-phosphate oxidase: AFB00_07990.

The pathway described above: Vitamin B6 metabolism - Pseudonocardia sp. HH130630-07
KEGG pathway phh00750
Class: Metabolism > Metabolism of cofactors and vitamins

## Modules complete in this genome
Pyridoxal phosphate biosynthesis, R5P + glyceraldehyde-3P + glutamine => pyridoxal-P (M00916)
